Vitamin B2 metabolism in Shewanella baltica
Subsystem of Shewanella_baltica_S32_bc27_testmultiplegenomes (TheMEMOLab/SalmonMicrobialGenomeAtlas_SMGA), a genome-scale metabolic model of Shewanella baltica. It holds 11 reactions and 17 genes.

1. 3,4-Dihydroxy-2-butanone-4-phosphate synthase (DB4PS), EC 4.1.99.12
   D-ribulose 5-phosphate(2-) -> 3,4-dihydroxy-2-butanone 4-phosphate + Formate + proton  (cytosol)
   Genes: Shewanella_baltica_S32_bc27__testmultiplegenomes.RAST.CDS.3345 or Shewanella_baltica_S32_bc27__testmultiplegenomes.RAST.CDS.145

2. riboflavin synthase (RBFSa), EC 2.5.1.78, 2.5.1.9
   4-(1-D-Ribitylamino)-5-aminouracil + 3,4-dihydroxy-2-butanone 4-phosphate -> 6,7-Dimethyl-8-(1-D-ribityl)lumazine + 2 Water + hydrogenphosphate  (cytosol)
   Genes: Shewanella_baltica_S32_bc27__testmultiplegenomes.RAST.CDS.3344

3. riboflavin synthase (RBFSb), EC 2.5.1.9
   2 6,7-Dimethyl-8-(1-D-ribityl)lumazine -> 4-(1-D-Ribitylamino)-5-aminouracil + Riboflavin  (cytosol)
   Genes: Shewanella_baltica_S32_bc27__testmultiplegenomes.RAST.CDS.2275 or Shewanella_baltica_S32_bc27__testmultiplegenomes.RAST.CDS.3346

4. Riboflavin Kinase (RBFK), EC 2.7.1.26
   ATP + Riboflavin -> ADP + FMN + proton  (cytosol)
   Genes: Shewanella_baltica_S32_bc27__testmultiplegenomes.RAST.CDS.1122

5. FMN Adenylyltransferase (FMNAT), EC 2.7.7.2
   ATP + FMN + proton -> Flavin adenine dinucleotide oxidized + Diphosphate  (cytosol)
   Genes: Shewanella_baltica_S32_bc27__testmultiplegenomes.RAST.CDS.1122

6. Ferroxidase (FERO), EC 1.16.3.1
   4 Fe2+ + 4 proton + O2 -> 4 Fe3+ + 2 Water  (cytosol)
   Genes: Shewanella_baltica_S32_bc27__testmultiplegenomes.RAST.CDS.3531 or Shewanella_baltica_S32_bc27__testmultiplegenomes.RAST.CDS.3530

7. GTP cyclohydrolase II (GTPCII)
   GTP + 3 Water -> 2,5-Diamino-6-hydroxy-4-(5-phosphoribosylamino)-pyrimidine + Formate + 2 proton + Diphosphate  (cytosol)
   Genes: Shewanella_baltica_S32_bc27__testmultiplegenomes.RAST.CDS.1694 or Shewanella_baltica_S32_bc27__testmultiplegenomes.RAST.CDS.3345

8. diaminohydroxyphosphoribosylaminopyrimidine deaminase (DHPPDA)
   2,5-Diamino-6-hydroxy-4-(5-phosphoribosylamino)-pyrimidine + Water + proton -> 5-Amino-6-(5-phosphoribosylamino)uracil + Ammonium  (cytosol)
   Genes: Shewanella_baltica_S32_bc27__testmultiplegenomes.RAST.CDS.3347

9. 5-amino-6-(5-phosphoribosylamino)uracil reductase (APRAUR), EC 1.1.1.193
   5-Amino-6-(5-phosphoribosylamino)uracil + proton + Nicotinamide adenine dinucleotide phosphate - reduced -> 5-Amino-6-(5-phosphoribitylamino)uracil + Nicotinamide adenine dinucleotide phosphate  (cytosol)
   Genes: Shewanella_baltica_S32_bc27__testmultiplegenomes.RAST.CDS.3347

10. GTP diphosphokinase (GTPDPK), EC 2.7.6.5
   ATP + GTP -> AMP + Guanosine 3-diphosphate 5-triphosphate + proton  (cytosol)
   Genes: (Shewanella_baltica_S32_bc27__testmultiplegenomes.RAST.CDS.3331 or Shewanella_baltica_S32_bc27__testmultiplegenomes.RAST.CDS.3333) or Shewanella_baltica_S32_bc27__testmultiplegenomes.RAST.CDS.374

11. 5-Nucleotidase (dTMP) (NTD5_a), EC 3.1.3.35, 3.1.3.5, 3.1.3.89
   Water + NMN -> hydrogenphosphate + N-Ribosylnicotinamide  (cytosol)
   Genes: (Shewanella_baltica_S32_bc27__testmultiplegenomes.RAST.CDS.2697 or Shewanella_baltica_S32_bc27__testmultiplegenomes.RAST.CDS.1387 or Shewanella_baltica_S32_bc27__testmultiplegenomes.RAST.CDS.2283) or Shewanella_baltica_S32_bc27__testmultiplegenomes.RAST.CDS.3316